One subsystem of AGORA 1.03 Campylobacter hominis ATCC BAA-381, a genome-scale metabolic model of Campylobacter hominis ATCC BAA-381: 14 reactions and 1 gene.

reaction | equation | compartment | EC | gene rule | PMID
Chorismate pyruvate lyase | chorismate → 4-hydroxybenzoate + pyruvate | cytosol | 4.1.3.40 | - | -
Hydroxybenzoate octaprenyltransferase | 4-hydroxybenzoate + all-trans-Octaprenyl diphosphate → 3-Octaprenyl-4-hydroxybenzoate + Diphosphate | cytosol | 2.5.1.39 | - | -
Octaprenyl-hydroxybenzoate decarboxylase | 3-Octaprenyl-4-hydroxybenzoate + H+ → 2-Octaprenylphenol + CO2 | cytosol | 4.1.1.98 | - | -
2-Octaprenylphenol hydroxylase (anaerobic) | 2-Octaprenylphenol + 2 ATP + 3 H2O + NAD+ → 2-Octaprenyl-6-hydroxyphenol + 2 ADP + 3 H+ + NADH + 2 phosphate | cytosol | - | - | -
2-octaprenyl-6-hydroxyphenol methylase | 2-Octaprenyl-6-hydroxyphenol + S-Adenosyl-L-methionine → 2-Octaprenyl-6-methoxyphenol + S-Adenosyl-L-homocysteine + H+ | cytosol | 2.1.1.222 | - | -
2-octaprenyl-6-methoxyphenol hydroxylase (anaerobic) | 2-Octaprenyl-6-methoxyphenol + 2 ATP + 3 H2O + NAD+ → 2-Octaprenyl-6-methoxy-1,4-benzoquinol + 2 ADP + 3 H+ + NADH + 2 phosphate | cytosol | - | - | -
2-Octaprenyl-6-methoxy-benzoquinol methylase | 2-Octaprenyl-6-methoxy-1,4-benzoquinol + S-Adenosyl-L-methionine → 2-Octaprenyl-3-methyl-6-methoxy- 1,4-benzoquinol + S-Adenosyl-L-homocysteine + H+ | cytosol | 2.1.1.201 | - | -
2-Octaprenyl-3-methyl-6-methoxy-1,4-benzoquinol hydroxylase (anaerobic) | 2-Octaprenyl-3-methyl-6-methoxy- 1,4-benzoquinol + 2 ATP + 3 H2O + NAD+ → 2-Octaprenyl-3-methyl-5-hydroxy-6-methoxy-1,4-benzoquinol + 2 ADP + 3 H+ + NADH + 2 phosphate | cytosol | - | - | -
3-Dimethylubiquinonol 3-methyltransferase | 2-Octaprenyl-3-methyl-5-hydroxy-6-methoxy-1,4-benzoquinol + S-Adenosyl-L-methionine → S-Adenosyl-L-homocysteine + H+ + Ubiquinol-8 | cytosol | 2.1.1.64 | - | -
S-adenosylmethione:2-demthylmenaquinone methyltransferase (menaquinone 7), reversed | S-Adenosyl-L-homocysteine + H+ + Menaquinone 7 → 2-Demethylmenaquinone 7 + S-Adenosyl-L-methionine | cytosol | - | - | -
1,4-dihydroxy-2-naphthoate polyprenyltransferase | 2-Demethylmenaquinone 7 + CO2 + NADH + Diphosphate → 1,4-Dihydroxy-2-naphthoate + all-trans-Heptaprenyl diphosphate + NAD+ | cytosol | - | - | -
1,4-dihydroxy-2-naphthoate octaprenyltransferase | 1,4-Dihydroxy-2-naphthoate + H+ + all-trans-Octaprenyl diphosphate → 2-Demethylmenaquinol 8 + CO2 + Diphosphate | cytosol | 2.5.1.74 | - | -
S-adenosylmethione:2-demthylmenaquinone methyltransferase (menaquinone 8) | 2-Demethylmenaquinone 8 + S-Adenosyl-L-methionine ⇌ S-Adenosyl-L-homocysteine + H+ + Menaquinone 8 | cytosol | - | 6666666.58932.peg.1287 | -
2-heptaprenyl-1,4-naphthoquinone methyltransferase (EC 2.1.1.163) | S-Adenosyl-L-methionine + Demethylphylloquinone ⇌ S-Adenosyl-L-homocysteine + H+ + phylloquinone | cytosol | - | 6666666.58932.peg.1287 or 6666666.58932.peg.1287 | -

Subsystem: Ubiquinone and other terpenoid-quinone biosynthesis